One subsystem of EMBL GEMs Kurthia senegalensis type strain JC8E, a genome-scale metabolic model of Kurthia senegalensis type strain JC8E: 28 reactions and 20 genes.
The model file names no subsystems; reactions are grouped by the subsystem or pathway that their identifiers have in BiGG, VMH, KEGG or MetaCyc, so a group may be only a fragment of its pathway.

1. Acetylornithine deacetylase, EC 3.5.1.16
   N2-Acetyl-L-ornithine + H2O -> Acetate + Ornithine  (cytosol)

2. Ornithine carbamoyltransferase, EC 2.1.3.3
   Carbamoyl phosphate + Ornithine <-> L-Citrulline + H+ + Phosphate  (cytosol)

3. Argininosuccinate synthase, EC 6.3.4.5
   L-Aspartate + ATP + L-Citrulline -> AMP + N(omega)-(L-Arginino)succinate + H+ + Diphosphate  (cytosol)
   Genes: WP_010300587.1

4. Argininosuccinate lyase, EC 4.3.2.1
   N(omega)-(L-Arginino)succinate <-> L-Arginine + Fumarate  (cytosol)
   Genes: WP_010300584.1

5. Arginine decarboxylase, EC 4.1.1.19
   L-Arginine + H+ -> Agmatine + CO2  (cytosol)
   Genes: WP_010300185.1

6. Agmatinase, EC 3.5.3.11
   Agmatine + H2O -> Putrescine + Urea  (cytosol)
   Genes: WP_010300188.1

7. Putrescine Transaminase, EC 2.6.1.82
   2-Oxoglutarate + Putrescine -> 4-Aminobutanal + L-Glutamate  (cytosol)

8. Aminobutyraldehyde dehydrogenase, EC 1.2.1.3
   4-Aminobutanal + H2O + Nicotinamide adenine dinucleotide -> 4-Aminobutanoate + 2 H+ + Nicotinamide adenine dinucleotide - reduced  (cytosol)
   Genes: WP_010304299.1

9. 4-aminobutyrate transaminase, EC 2.6.1.19
   4-Aminobutanoate + 2-Oxoglutarate -> L-Glutamate + Succinic semialdehyde  (cytosol)

10. N-acetylglutamate synthase, EC 2.3.1.1
   Acetyl-CoA + L-Glutamate -> N-Acetyl-L-glutamate + Coenzyme A + H+  (cytosol)
   Genes: WP_010300695.1

11. Acetylglutamate kinase, EC 2.7.2.8
   N-Acetyl-L-glutamate + ATP -> N-Acetyl-L-glutamyl 5-phosphate + ADP  (cytosol)
   Genes: WP_010300694.1

12. N-acetyl-g-glutamyl-phosphate reductase, EC 1.2.1.38
   N-Acetyl-L-glutamate 5-semialdehyde + Nicotinamide adenine dinucleotide phosphate + Phosphate <-> N-Acetyl-L-glutamyl 5-phosphate + H+ + Nicotinamide adenine dinucleotide phosphate - reduced  (cytosol)
   Genes: WP_010300696.1

13. Acetylornithine transaminase, EC 2.6.1.11
   N2-Acetyl-L-ornithine + 2-Oxoglutarate <-> N-Acetyl-L-glutamate 5-semialdehyde + L-Glutamate  (cytosol)
   Genes: WP_010300692.1

14. Glutamate 5-kinase, EC 2.7.2.11
   ATP + L-Glutamate -> ADP + L-Glutamate 5-phosphate  (cytosol)
   Genes: WP_010300649.1

15. Glutamate-5-semialdehyde dehydrogenase, EC 1.2.1.41
   L-Glutamate 5-phosphate + H+ + Nicotinamide adenine dinucleotide phosphate - reduced -> L-Glutamate 5-semialdehyde + Nicotinamide adenine dinucleotide phosphate + Phosphate  (cytosol)
   Genes: WP_010300647.1

16. L-glutamate 5-semialdehyde dehydratase (spontaneous)
   L-Glutamate 5-semialdehyde -> 1-Pyrroline-5-carboxylate + H+ + H2O  (cytosol)
   Genes: none (spontaneous)

17. 1-pyrroline-5-carboxylate dehydrogenase, EC 1.5.1.12
   1-Pyrroline-5-carboxylate + 2 H2O + Nicotinamide adenine dinucleotide -> L-Glutamate + H+ + Nicotinamide adenine dinucleotide - reduced  (cytosol)
   Genes: WP_010305907.1

18. Pyrroline-5-carboxylate reductase, EC 1.5.1.2
   1-Pyrroline-5-carboxylate + 2 H+ + Nicotinamide adenine dinucleotide phosphate - reduced -> Nicotinamide adenine dinucleotide phosphate + L-Proline  (cytosol)
   Genes: WP_010300210.1

19. Proline dehydrogenase, EC 1.5.99.8
   Flavin adenine dinucleotide oxidized + L-Proline -> 1-Pyrroline-5-carboxylate + Flavin adenine dinucleotide reduced + H+  (cytosol)
   Genes: WP_010305909.1

20. Pyrroline-5-carboxylate reductase(nadh), EC 1.5.99.8
   1-Pyrroline-5-carboxylate + 2 H+ + Nicotinamide adenine dinucleotide - reduced -> Nicotinamide adenine dinucleotide + L-Proline  (cytosol)
   Genes: WP_010300210.1

21. Succinate-semialdehyde dehydrogenase (NAD), EC 1.2.1.24
   H2O + Nicotinamide adenine dinucleotide + Succinic semialdehyde -> 2 H+ + Nicotinamide adenine dinucleotide - reduced + Succinate  (cytosol)
   Genes: WP_010306085.1

22. Succinate-semialdehyde dehydrogenase (NADP), EC 1.2.1.79
   H2O + Nicotinamide adenine dinucleotide phosphate + Succinic semialdehyde -> 2 H+ + Nicotinamide adenine dinucleotide phosphate - reduced + Succinate  (cytosol)
   Genes: WP_010306085.1

23. Spermidine synthase, EC 2.5.1.16
   S-Adenosylmethioninamine + Putrescine -> 5-Methylthioadenosine + H+ + Spermidine  (cytosol)

24. Methylthioadenosine nucleosidase, EC 3.2.2.9
   5-Methylthioadenosine + H2O -> 5-Methylthio-D-ribose + Adenine  (cytosol)
   Genes: WP_010303475.1

25. Ornithine Decarboxylase, EC 4.1.1.17
   H+ + Ornithine -> CO2 + Putrescine  (cytosol)
   Genes: WP_010300185.1

26. Ornithine transaminase, EC 2.6.1.13
   2-Oxoglutarate + Ornithine -> L-Glutamate + L-Glutamate 5-semialdehyde  (cytosol)
   Genes: WP_010305874.1

27. Adenosylmethionine decarboxylase, EC 4.1.1.50
   S-Adenosyl-L-methionine + H+ -> S-Adenosylmethioninamine + CO2  (cytosol)
   Genes: WP_042231194.1

28. Carbamoyl-phosphate synthase (glutamine-hydrolysing), EC 6.3.5.5
   2 ATP + L-Glutamine + H2O + Bicarbonate -> 2 ADP + Carbamoyl phosphate + L-Glutamate + 2 H+ + Phosphate  (cytosol)
   Genes: WP_010301702.1 and WP_010301703.1

Subsystem: Arginine and proline metabolism